A KEGG organism pathway
Organism: Thermococcus sp. 4557 (Prokaryotes > Archaea > Methanobacteriota > Thermococcus)
Genes are placed on KEGG's reference pathway by orthology. The organism may not use every step.

## Reactions
L-Asparagine => L-Aspartate. L-Asparagine + H2O <=> L-Aspartate + Ammonia (R00485, EC 3.5.1.1). Catalysed by L-asparaginase / beta-aspartyl-peptidase: GQS_08620.
Dhurrin => (S)-4-Hydroxymandelonitrile. Dhurrin + H2O <=> (S)-4-Hydroxymandelonitrile + beta-D-Glucose (R10035, EC 3.2.1.21). Catalysed by beta-glucosidase: GQS_08845.
Glycine <=> L-Serine. 5,10-Methylenetetrahydrofolate + Glycine + H2O <=> Tetrahydrofolate + L-Serine (R00945, EC 2.1.2.1). Catalysed by glycine hydroxymethyltransferase: glyA (GQS_00830).
Prunasin => Mandelonitrile. Prunasin + H2O <=> Mandelonitrile + D-Glucose (R02558, EC 3.2.1.21). Catalysed by beta-glucosidase: GQS_08845.
Amygdalin => Prunasin. Prunasin + D-Glucose <=> Amygdalin + H2O (R02985, EC 3.2.1.21). Catalysed by beta-glucosidase: GQS_08845.
Lotaustralin => (2R)-2-Hydroxy-2-methylbutanenitrile. Lotaustralin + H2O <=> (2R)-2-Hydroxy-2-methylbutanenitrile + beta-D-Glucose (R10039, EC 3.2.1.21). Catalysed by beta-glucosidase: GQS_08845.
Linamarin => Acetone cyanohydrin. Linamarin + H2O <=> Acetone cyanohydrin + beta-D-Glucose (R10040, EC 3.2.1.21). Catalysed by beta-glucosidase: GQS_08845.

The pathway described above: Cyanoamino acid metabolism - Thermococcus sp. 4557
KEGG pathway the00460
Class: Metabolism > Metabolism of other amino acids
